GDP-mannose biosynthesis in an organism or community that the file does not name
Subsystem of BU (cumbof/muODE), a genome-scale metabolic model of an organism or community that the file does not name. It holds 8 reactions and 4 genes.

- D-glucose-6-phosphate <=> D-fructose-6-phosphate in the cytosol. D-glucose-6-phosphate aldose-ketose-isomerase (EC 5.3.1.9), encoded by CP102263_1_1572 or CP102263_1_3765. KEGG R00771; MetaNetX MNXR106678.
- D-mannose-6-phosphate <=> D-fructose-6-phosphate in the cytosol. D-mannose-6-phosphate aldose-ketose-isomerase (EC 5.3.1.8), no gene assigned. KEGG R00772; MetaNetX MNXR106679.
- beta-D-Glucose 6-phosphate <=> D-fructose-6-phosphate in the cytosol. beta-D-Glucose 6-phosphate ketol-isomerase (EC 5.3.1.9), encoded by CP102263_1_1572 or CP102263_1_3765.
- D-mannose-6-phosphate <=> D-Mannose1-phosphate in the cytosol. D-Mannose 6-phosphate 1,6-phosphomutase (EC 5.4.2.8), encoded by CP102263_1_3243. KEGG R01818; MetaNetX MNXR101729.
- GTP + D-Mannose1-phosphate => PPi + GDP-mannose in the cytosol. GTP:alpha-D-mannose-1-phosphate guanylyltransferase (EC 2.7.7.13), encoded by CP102263_1_1201. KEGG R00885; MetaNetX MNXR101375.
- D-glucose-6-phosphate <=> beta-D-Glucose 6-phosphate in the cytosol. alpha-D-Glucose 6-phosphate ketol-isomerase (EC 5.3.1.9), encoded by CP102263_1_1572 or CP102263_1_3765.
- D-mannose-6-phosphate <=> 6-O-phosphonato-beta-D-fructofuranose in the cytosol. D-mannose-6-phosphate aldose-ketose-isomerase (EC 5.3.1.8), no gene assigned.
- 6-O-phosphonato-alpha-D-glucopyranose <=> 6-O-phosphonato-beta-D-fructofuranose in the cytosol. alpha-D-Glucose 6-phosphate ketol-isomerase (EC 5.3.1.9), encoded by CP102263_1_1572 or CP102263_1_3765.